Pyrimidine metabolism in Staphylococcus capitis
Subsystem of 29388.0 (lanl/friendlyNets), a genome-scale metabolic model of Staphylococcus capitis. It holds 64 reactions and 35 genes.
The model file names no subsystems; reactions are grouped by the subsystem or pathway that their identifiers have in BiGG, VMH, KEGG or MetaCyc, so a group may be only a fragment of its pathway.

1. ATP:CMP phosphotransferase, EC 2.7.4.14, 2.7.4.25
   ATP + CMP + H+ <=> ADP + CDP  (cytosol)
   Genes: WP_002453289.1

2. 2'-Deoxycytidine diphosphate:oxidized-thioredoxin 2'-oxidoreductase, EC 1.17.4.1
   CDP + trdrd => H2O + dCDP + trdox  (cytosol)
   Genes: WP_002433452.1 and WP_016898338.1 and WP_016898337.1

3. ATP:dCDP phosphotransferase, EC 2.7.4.6
   dCDP + ATP <=> dCTP + ADP  (cytosol)
   Genes: WP_002453283.1

4. dCTP:cytidine 5'-phosphotransferase, EC 2.7.1.48
   Cytidine + dCTP <=> CMP + H+ + dCDP  (cytosol)
   Genes: WP_016898206.1

5. ATP:dCMP phosphotransferase, EC 2.7.4.14, 2.7.4.25
   dCMP + ATP + H+ <=> ADP + dCDP  (cytosol)
   Genes: WP_002453289.1

6. dCTP:uridine 5'-phosphotransferase, EC 2.7.1.48
   Uridine + dCTP <=> H+ + UMP + dCDP  (cytosol)
   Genes: WP_016898206.1

7. dATP:uridine 5'-phosphotransferase, EC 2.7.1.48
   dATP + Uridine <=> dADP + H+ + UMP  (cytosol)
   Genes: WP_016898206.1

8. Uridine 5'-monophosphate phosphohydrolase, EC 3.1.3.5
   H2O + UMP => Phosphate + Uridine  (cytosol)
   Genes: WP_002453969.1

9. dTTP:uridine 5'-phosphotransferase, EC 2.7.1.48
   Uridine + TTP => H+ + UMP + dTDP  (cytosol)
   Genes: WP_016898206.1

10. dGTP:uridine 5'-phosphotransferase, EC 2.7.1.48
   dGTP + Uridine <=> H+ + UMP + dGDP  (cytosol)
   Genes: WP_016898206.1

11. ATP:UMP phosphotransferase, EC 2.7.4.14, 2.7.4.22, 2.7.4.4
   ATP + H+ + UMP <=> ADP + UDP  (cytosol)
   Genes: WP_002436299.1

12. dUTP:uridine 5'-phosphotransferase, EC 2.7.1.48
   Uridine + dUTP <=> H+ + UMP + dUDP  (cytosol)
   Genes: WP_016898206.1

13. ITP:uridine 5'-phosphotransferase, EC 2.7.1.48
   ITP + Uridine <=> H+ + IDP + UMP  (cytosol)
   Genes: WP_016898206.1

14. ITP:cytidine 5'-phosphotransferase, EC 2.7.1.48
   ITP + Cytidine <=> IDP + CMP + H+  (cytosol)
   Genes: WP_016898206.1

15. dUTP:cytidine 5'-phosphotransferase, EC 2.7.1.48
   dUTP + Cytidine <=> dUDP + CMP + H+  (cytosol)
   Genes: WP_016898206.1

16. ATP:dUDP phosphotransferase, EC 2.7.4.6
   ATP + dUDP <=> ADP + dUTP  (cytosol)
   Genes: WP_002453283.1

17. ATP:dUMP phosphotransferase, EC 2.7.4.4, 2.7.4.9
   ATP + H+ + dUMP <=> ADP + dUDP  (cytosol)
   Genes: WP_016898884.1

18. dGTP:cytidine 5'-phosphotransferase, EC 2.7.1.48
   dGTP + Cytidine <=> CMP + H+ + dGDP  (cytosol)
   Genes: WP_016898206.1

19. ATP:dTDP phosphotransferase, EC 2.7.4.6
   ATP + dTDP <=> ADP + TTP  (cytosol)
   Genes: WP_002453283.1

20. dTTP:cytidine 5'-phosphotransferase, EC 2.7.1.48
   TTP + Cytidine => CMP + H+ + dTDP  (cytosol)
   Genes: WP_016898206.1

21. ATP:dTMP phosphotransferase, EC 2.7.4.12, 2.7.4.13, 2.7.4.9
   ATP + H+ + dTMP <=> ADP + dTDP  (cytosol)
   Genes: WP_016898884.1

22. UTP:uridine 5'-phosphotransferase, EC 2.7.1.48
   UTP + Uridine => UDP + H+ + UMP  (cytosol)
   Genes: WP_016898206.1

23. Uridine ribohydrolase, EC 3.2.2.3, 3.2.2.8
   H2O + Uridine <=> Uracil + D-Ribose  (cytosol)
   Genes: WP_186334489.1

24. UMP:diphosphate phospho-alpha-D-ribosyltransferase, EC 2.4.2.9
   Uracil + PRPP => PPi + H+ + UMP  (cytosol)
   Genes: WP_002453032.1 and WP_002435776.1

25. Uridine:phosphate alpha-D-ribosyltransferase, EC 2.4.2.2, 2.4.2.3
   Phosphate + Uridine <=> Uracil + Ribose 1-phosphate  (cytosol)
   Genes: WP_049388847.1

26. deoxyuridine:orthophosphate 2-deoxy-D-ribosyltransferase, EC 2.4.2.1, 2.4.2.23, 2.4.2.3
   Phosphate + Deoxyuridine <=> Uracil + deoxyribose-1-phosphate  (cytosol)
   Genes: WP_002453735.1 or WP_049388847.1

27. thymidine:phosphate deoxy-alpha-D-ribosyltransferase, EC 2.4.2.2, 2.4.2.4
   Phosphate + Thymidine <=> Thymine + deoxyribose-1-phosphate  (cytosol)
   Genes: WP_049388847.1

28. Cytidine:orthophosphate alpha-D-ribosyltransferase, EC 2.4.2.2
   Phosphate + Cytidine <=> Cytosine + Ribose 1-phosphate  (cytosol)
   Genes: WP_049388847.1

29. Cytidine ribohydrolase, EC 3.2.2.3, 3.2.2.8
   H2O + Cytidine <=> D-Ribose + Cytosine  (cytosol)
   Genes: WP_186334489.1

30. GTP:uridine 5'-phosphotransferase, EC 2.7.1.48
   GTP + Uridine => GDP + H+ + UMP  (cytosol)
   Genes: WP_016898206.1

31. ATP:uridine 5'-phosphotransferase, EC 2.7.1.48
   ATP + Uridine => ADP + H+ + UMP  (cytosol)
   Genes: WP_016898206.1

32. dATP:cytidine 5'-phosphotransferase, EC 2.7.1.48
   dATP + Cytidine <=> CMP + H+ + dADP  (cytosol)
   Genes: WP_016898206.1

33. NADPH:oxidized-thioredoxin oxidoreductase, EC 1.6.4.5, 1.8.1.9
   NADPH + H+ + trdox <=> NADP + trdrd  (cytosol)
   Genes: WP_267263524.1 or WP_002452754.1 or WP_002453291.1

34. 2'-Deoxyuridine 5'-triphosphate:oxydized-thioredoxin 2'-oxidoreductase, EC 1.17.4.2
   trdrd + CTP => trdox + H2O + dCTP  (cytosol)
   Genes: WP_002454109.1

35. 2'-Deoxyuridine 5'-triphosphate:oxydized-thioredoxin 2'-oxidoreductase, EC 1.17.4.2
   UTP + trdrd => H2O + dUTP + trdox  (cytosol)
   Genes: WP_002454109.1

36. 2'-Deoxyuridine 5'-diphosphate:oxidized-thioredoxin 2'-oxidoreductase, EC 1.17.4.1
   UDP + trdrd => H2O + dUDP + trdox  (cytosol)
   Genes: WP_002433452.1 and WP_016898338.1 and WP_016898337.1

37. ATP:CDP phosphotransferase, EC 2.7.4.6
   ATP + CDP <=> ADP + CTP  (cytosol)
   Genes: WP_002453283.1

38. CTP diphosphohydrolase (diphosphate-forming), EC 3.6.1.-, 3.6.1.65, 3.6.1.8
   H2O + CTP => PPi + CMP + 2 H+  (cytosol)
   Genes: WP_267263463.1

39. ATP:2'-deoxy-5-hydroxymethylcytidine-5'-diphosphate phosphotransferase, EC 2.7.4.6
   2'-Deoxy-5-hydroxymethylcytidine-5'-diphosphate + ATP => 2'-Deoxy-5-hydroxymethylcytidine-5'-triphosphate + ADP  (cytosol)
   Genes: WP_002453283.1

40. Orotidine-5'-phosphate:diphosphate phospho-alpha-D-ribosyl-transferase, EC 2.4.2.10
   PRPP + Orotate => PPi + H+ + Orotidylic acid  (cytosol)
   Genes: WP_002453039.1

41. orotidine-5'-phosphate carboxy-lyase (UMP-forming), EC 4.1.1.23
   Orotidylic acid + H+ => UMP + CO2  (cytosol)
   Genes: WP_002453038.1

42. (S)-Dihydroorotate amidohydrolase, EC 3.5.2.3
   H2O + S-Dihydroorotate <=> N-Carbamoyl-L-aspartate + H+  (cytosol)
   Genes: WP_002453035.1

43. 2',3'-Cyclic CMP 3'-nucleotidohydrolase, EC 3.1.4.16
   2',3'-Cyclic CMP + H2O => 3'-CMP + H+  (cytosol)
   Genes: WP_049391003.1 or WP_002454223.1

44. Cytidine-5'-monophosphate phosphohydrolase, EC 3.1.3.5, 3.1.3.91
   H2O + CMP => Phosphate + Cytidine  (cytosol)
   Genes: WP_002453969.1

45. GTP:cytidine 5'-phosphotransferase, EC 2.7.1.-, 2.7.1.48
   GTP + Cytidine => GDP + CMP + H+  (cytosol)
   Genes: WP_016898206.1

46. ATP:cytidine 5'-phosphotransferase, EC 2.7.1.-, 2.7.1.213, 2.7.1.48
   ATP + Cytidine => ADP + CMP + H+  (cytosol)
   Genes: WP_016898206.1

47. UTP:cytidine 5'-phosphotransferase, EC 2.7.1.48
   UTP + Cytidine => UDP + CMP + H+  (cytosol)
   Genes: WP_016898206.1

48. Cytidine aminohydrolase, EC 3.5.4.5
   H2O + H+ + Cytidine => NH3 + Uridine  (cytosol)
   Genes: WP_002453352.1

49. 2',3'-Cyclic UMP 3'-nucleotidohydrolase, EC 3.1.4.16
   2',3'-Cyclic UMP + H2O => 3'-UMP + H+  (cytosol)
   Genes: WP_049391003.1 or WP_002454223.1

50. hydrogen-carbonate:L-glutamine amido-ligase (ADP-forming, carbamate-phosphorylating), EC 6.3.5.5
   H2O + 2 ATP + L-Glutamine + H2CO3 => 2 ADP + Phosphate + L-Glutamate + 2 H+ + Carbamoylphosphate  (cytosol)
   Genes: WP_267263389.1 and WP_002453036.1

51. Carbamoyl-phosphate:L-aspartate carbamoyltransferase, EC 2.1.3.2
   L-Aspartate + Carbamoylphosphate => Phosphate + H+ + N-Carbamoyl-L-aspartate  (cytosol)
   Genes: WP_016898525.1 or WP_049389360.1

52. ATP:UDP phosphotransferase, EC 2.7.4.6
   ATP + UDP <=> ADP + UTP  (cytosol)
   Genes: WP_002453283.1

53. Uridine triphosphate pyrophosphohydrolase, EC 3.6.1.19, 3.6.1.8
   H2O + UTP => PPi + 2 H+ + UMP  (cytosol)
   Genes: WP_267263463.1

54. UTP:L-glutamine amido-ligase (ADP-forming), EC 6.3.4.2
   H2O + ATP + L-Glutamine + UTP => ADP + Phosphate + L-Glutamate + CTP + 2 H+  (cytosol)
   Genes: WP_002453723.1

55. UTP:ammonia ligase(ADP-forming), EC 6.3.4.2
   ATP + NH3 + UTP => ADP + Phosphate + CTP + 2 H+  (cytosol)
   Genes: WP_002453723.1

56. 2'-Deoxycytidine 5'-monophosphate phosphohydrolase, EC 3.1.3.-, 3.1.3.5
   H2O + dCMP => Deoxycytidine + Phosphate  (cytosol)
   Genes: WP_002452747.1 or WP_002453969.1

57. ATP:deoxycitidine 5'-phosphotransferase, EC 2.7.1.145, 2.7.1.74
   ATP + Deoxycytidine => ADP + H+ + dCMP  (cytosol)
   Genes: WP_002452492.1

58. dCMP aminohydrolase, EC 3.5.4.12
   H2O + H+ + dCMP => dUMP + NH3  (cytosol)
   Genes: WP_002453367.1

59. 2'-Deoxyuridine 5'-monophosphate phosphohydrolase, EC 3.1.3.5
   H2O + dUMP => Phosphate + Deoxyuridine  (cytosol)
   Genes: WP_002453969.1

60. ATP:deoxyuridine 5'-phosphotransferase, EC 2.7.1.21
   ATP + Deoxyuridine => ADP + H+ + dUMP  (cytosol)
   Genes: WP_002435782.1

61. 5,10-Methylenetetrahydrofolate:dUMP C-methyltransferase, EC 2.1.1.45
   5-10-Methylenetetrahydrofolate + dUMP => dTMP + Dihydrofolate  (cytosol)
   Genes: WP_002453255.1

62. Thymidylate 5'-phosphohydrolase, EC 3.1.3.35, 3.1.3.5
   dTMP + H2O => Phosphate + Thymidine  (cytosol)
   Genes: WP_002453969.1

63. ATP:thymidine 5'-phosphotransferase, EC 2.7.1.21
   ATP + Thymidine => ADP + H+ + dTMP  (cytosol)
   Genes: WP_002435782.1

64. Deoxycytidine aminohydrolase, EC 3.5.4.14, 3.5.4.5
   H2O + H+ + Deoxycytidine => NH3 + Deoxyuridine  (cytosol)
   Genes: WP_002453352.1

Genes: WP_002453289.1, WP_002453283.1, WP_016898206.1, WP_002452747.1, WP_002453969.1, WP_002454109.1, WP_002453038.1, WP_002453367.1, WP_002453039.1, WP_002453035.1, WP_002452492.1, WP_049391003.1, WP_002454223.1, WP_267263463.1, WP_049388847.1, WP_002435782.1, WP_002453032.1, WP_002435776.1, WP_186334489.1, WP_002453723.1, WP_016898525.1, WP_049389360.1, WP_267263389.1, WP_002453036.1, WP_016898884.1, WP_002453352.1, WP_002433452.1, WP_016898338.1, WP_016898337.1, WP_002436299.1, WP_002453735.1, WP_267263524.1, WP_002452754.1, WP_002453291.1, WP_002453255.1